One subsystem of Path2Models BMID000000140697, a genome-scale metabolic model of Sulcia muelleri (strain SMDSEM): 16 reactions and 19 genes.
The model assigns no subsystems; reactions are grouped by the KEGG pathway of their KEGG reaction, so a group may be only a fragment of its pathway. Arrows are two-way because the pipeline did not curate directions.

1. (S)-malate hydro-lyase (fumarate-forming), EC 4.2.1.2
   H2O + fumarate(2-) ⇌ (S)-malate  (intracellular)
   Genes: SMDSEM_002 or MetaCyc_GHS7_2_MONOMER

2. (S)-malate:NAD+ oxidoreductase, EC 1.1.1.299, 1.1.1.37, 1.1.1.38
   H(+) + NADH(2-) + oxaloacetate ⇌ NAD(+) + (S)-malate  (intracellular)

3. enzyme N6-(dihydrolipoyl)lysine:NAD+ oxidoreductase, EC 1.8.1.4
   H(+) + NADH(2-) + Enzyme N6-(lipoyl)lysine ⇌ dihydrolipoylprotein + NAD(+)  (intracellular)
   Genes: SMDSEM_108 or SMDSEM_186 or SMDSEM_191 or SMDSEM_192 or SMDSEM_222 or SMDSEM_265 or SMDSEM_266

4. acetyl-CoA:enzyme N6-(dihydrolipoyl)lysine S-acetyltransferase, EC 2.3.1.12
   dihydrolipoylprotein + acetyl-CoA(4-) ⇌ CoA + [Dihydrolipoyllysine-residue acetyltransferase] S-acetyldihydrolipoyllysine  (intracellular)
   Genes: SMDSEM_266 or SMDSEM_108 or SMDSEM_186 or SMDSEM_222 or SMDSEM_265

5. R03270, EC 1.2.4.1
   H(+) + [Dihydrolipoyllysine-residue acetyltransferase] S-acetyldihydrolipoyllysine + Thiamine diphosphate ⇌ 2-Hydroxyethyl-ThPP + Enzyme N6-(lipoyl)lysine  (intracellular)
   Genes: SMDSEM_222 or SMDSEM_265 or SMDSEM_108 or SMDSEM_186 or SMDSEM_266

6. pyruvate:thiamin diphosphate acetaldehydetransferase (decarboxylating), EC 1.2.4.1, 2.2.1.6, 4.1.1.1
   H(+) + H(+) + pyruvate + Thiamine diphosphate ⇌ CO(2) + 2-Hydroxyethyl-ThPP  (intracellular)
   Genes: SMDSEM_222 or SMDSEM_265 or SMDSEM_276 or SMDSEM_277 or SMDSEM_108 or SMDSEM_186 or SMDSEM_266 or MetaCyc_GHS7_222_MONOMER or MetaCyc_GHS7_266_MONOMER

7. pyruvate:ferredoxin 2-oxidoreductase (CoA-acetylating), EC 1.2.7.-, 1.2.7.1
   H(+) + CO(2) + reduced ferredoxin + acetyl-CoA(4-) ⇌ CoA + oxidized ferredoxin + pyruvate  (intracellular)
   Genes: SMDSEM_108 or SMDSEM_186 or SMDSEM_222 or SMDSEM_265 or SMDSEM_266

8. Acetyl-CoA:formate C-acetyltransferase, EC 1.97.1.4, 2.3.1.54
   CoA + pyruvate ⇌ acetyl-CoA(4-) + formate  (intracellular)
   Genes: SMDSEM_108 or SMDSEM_186 or SMDSEM_222 or SMDSEM_265 or SMDSEM_266

9. acetyl-CoA:3-methyl-2-oxobutanoate C-acetyltransferase (thioester-hydrolysing, carboxymethyl-forming), EC 2.3.3.13, 4.1.3.12
   H2O + acetyl-CoA(4-) + 3-methyl-2-oxobutanoate ⇌ H(+) + CoA + (2S)-2-isopropylmalate(2-)  (intracellular)
   Genes: SMDSEM_047 or MetaCyc_GHS7_47_MONOMER

10. acetyl-CoA:phosphate acetyltransferase, EC 2.3.1.8
   CoA + acetyl phosphate(2-) ⇌ acetyl-CoA(4-) + phosphate  (intracellular)
   Genes: SMDSEM_112 or MetaCyc_GHS7_112_MONOMER

11. acetaldehyde:NAD+ oxidoreductase (CoA-acetylating), EC 1.2.1.10
   H(+) + NADH(2-) + acetyl-CoA(4-) ⇌ CoA + acetaldehyde + NAD(+)  (intracellular)

12. (S)-Lactate:NAD+ oxidoreductase, EC 1.1.1.27
   H(+) + NADH(2-) + pyruvate ⇌ (S)-lactate + NAD(+)  (intracellular)

13. (R)-Lactate:NAD+ oxidoreductase, EC 1.1.1.28
   H(+) + NADH(2-) + pyruvate ⇌ (R)-lactate + NAD(+)  (intracellular)

14. ATP:pyruvate 2-O-phosphotransferase, EC 2.7.1.40
   pyruvate + ATP ⇌ H(+) + ADP + phosphoenolpyruvate  (intracellular)

15. ATP:acetate phosphotransferase, EC 2.7.2.1, 2.7.2.15
   acetyl phosphate(2-) + ADP ⇌ acetate + ATP  (intracellular)
   Genes: SMDSEM_113 or MetaCyc_GHS7_113_MONOMER

16. diphosphate:acetate phosphotransferase, EC 2.7.2.12
   acetyl phosphate(2-) + phosphate ⇌ diphosphate(3-) + acetate  (intracellular)
   Genes: SMDSEM_113

Subsystem: Pyruvate metabolism